EMBL GEMs Halomonas xinjiangensis TRM 0175: Glycolysis / Gluconeogenesis
Organism: Halomonas xinjiangensis TRM 0175
13 reactions and 23 genes.
The model file names no subsystems; reactions are grouped by the subsystem or pathway that their identifiers have in BiGG, VMH, KEGG or MetaCyc, so a group may be only a fragment of its pathway.

1. Alcohol dehydrogenase (ethanol, NADP) (ALCD2y), EC 1.1.1.1, 1.1.1.184, 1.1.1.2
   Ethanol + NADP+ ⇌ Acetaldehyde + H+ + NADPH  (cytosol)
   Genes: WP_043530073.1 or WP_043531098.1

2. Enolase (ENO), EC 4.2.1.11
   D-Glycerate 2-phosphate ⇌ H2O + Phosphoenolpyruvate  (cytosol)
   Genes: WP_043528337.1

3. Pyruvate kinase (PYK), EC 2.7.1.40
   ADP + H+ + Phosphoenolpyruvate → ATP + Pyruvate  (cytosol)
   Genes: WP_043526709.1 or WP_043532257.1

4. Pyruvate dehydrogenase (PDH), EC 2.3.1.12
   CoA + NAD+ + Pyruvate → Acetyl-CoA + CO2 + NADH  (cytosol)
   Genes: (WP_043527367.1 and WP_043528132.1 and WP_043528134.1) or (WP_043528132.1 and WP_043528134.1 and WP_043529413.1)

5. Phosphoenolpyruvate synthase (PPS), EC 2.7.9.2
   ATP + H2O + Pyruvate → AMP + 2 H+ + Phosphoenolpyruvate + Phosphate  (cytosol)
   Genes: WP_043526301.1

6. Fructose-bisphosphate aldolase (FBA), EC 4.1.2.13
   D-Fructose 1,6-bisphosphate ⇌ Dihydroxyacetone phosphate + Glyceraldehyde 3-phosphate  (cytosol)
   Genes: WP_043532723.1 or WP_043532758.1

7. Triose-phosphate isomerase (TPI), EC 5.3.1.1
   Dihydroxyacetone phosphate ⇌ Glyceraldehyde 3-phosphate  (cytosol)
   Genes: WP_043530881.1

8. Glyceraldehyde-3-phosphate dehydrogenase (GAPD), EC 1.2.1.59
   Glyceraldehyde 3-phosphate + NAD+ + Phosphate ⇌ 3-Phospho-D-glyceroyl phosphate + H+ + NADH  (cytosol)
   Genes: WP_043527115.1 or WP_043527535.1 or WP_043532241.1

9. Glyceraldehyde-3-phosphate dehydrogenase (NAD(P)+) (phosphorylating) (GAPDi_nadp), EC 1.2.1.59
   3-Phospho-D-glyceroyl phosphate + H+ + NADPH → Glyceraldehyde 3-phosphate + NADP+ + Phosphate  (cytosol)
   Genes: WP_043527115.1

10. Phosphoglycerate kinase (PGK), EC 2.7.2.3
   3-Phospho-D-glycerate + ATP ⇌ 3-Phospho-D-glyceroyl phosphate + ADP  (cytosol)
   Genes: WP_043532756.1

11. Hexokinase (D-glucose:ATP) (HEX1), EC 2.7.1.2
   ATP + D-Glucose → ADP + D-Glucose 6-phosphate + H+  (cytosol)
   Genes: WP_043528853.1

12. Glucose-6-phosphate isomerase (PGI), EC 5.3.1.9
   D-Glucose 6-phosphate ⇌ D-Fructose 6-phosphate  (cytosol)
   Genes: WP_043527541.1 or WP_043530152.1

13. Phosphoglycerate mutase (PGM), EC 5.4.2.12
   D-Glycerate 2-phosphate ⇌ 3-Phospho-D-glycerate  (cytosol)
   Genes: WP_043529442.1 or WP_043531339.1 or WP_043532446.1

Genes: WP_043530073.1, WP_043531098.1, WP_043528337.1, WP_043532723.1, WP_043532758.1, WP_043527115.1, WP_043527535.1, WP_043532241.1, WP_043528853.1, WP_043527367.1, WP_043528132.1, WP_043528134.1, WP_043529413.1, WP_043527541.1, WP_043530152.1, WP_043532756.1, WP_043529442.1, WP_043531339.1, WP_043532446.1, WP_043526301.1, WP_043526709.1, WP_043532257.1, WP_043530881.1